Pathway: Biosynthesis of secondary metabolites - Oncorhynchus mykiss (rainbow trout) (part 1 of 3)
KEGG pathway omy01110
Organism: Oncorhynchus mykiss (rainbow trout) (Eukaryotes > Animals > Fishes > other Teleostei)
Derived from the reference map by orthology, which does not show that the pathway is active here.
Class: Pathway map

Heme biosynthesis, animals and fungi, glycine => heme (module M00868, complete in this genome)
Step 1: Glycine <=> 5-Aminolevulinate. Succinyl-CoA + Glycine <=> 5-Aminolevulinate + CoA + CO2 (R00830, EC 2.3.1.37). Catalysed by 5-aminolevulinate synthase: 110492405, 110494837, 110528663, alas2 (110532218).
Step 2: 5-Aminolevulinate <=> Porphobilinogen. 2 5-Aminolevulinate <=> Porphobilinogen + 2 H2O (R00036, EC 4.2.1.24). Catalysed by porphobilinogen synthase: 110509774, alad (110523566).
Step 3: Porphobilinogen <=> Hydroxymethylbilane. 4 Porphobilinogen + H2O <=> Hydroxymethylbilane + 4 Ammonia (R00084, EC 2.5.1.61). Catalysed by hydroxymethylbilane synthase: hmbsb (110503548), 110507390, hmbsa (110534248).
Step 4: Hydroxymethylbilane <=> Uroporphyrinogen III. Hydroxymethylbilane <=> Uroporphyrinogen III + H2O (R03165, EC 4.2.1.75). Catalysed by uroporphyrinogen-III synthase: uros (110515215), 110515885.
Step 5: Uroporphyrinogen III <=> Coproporphyrinogen III. Uroporphyrinogen III <=> Coproporphyrinogen III + 4 CO2 (R03197, EC 4.1.1.37). Catalysed by uroporphyrinogen decarboxylase: 110508716, 110530331.
Step 6: Coproporphyrinogen III <=> Protoporphyrinogen IX. Coproporphyrinogen III + Oxygen <=> Protoporphyrinogen IX + 2 CO2 + 2 H2O (R03220, EC 1.3.3.3). Catalysed by coproporphyrinogen III oxidase: 110524036, cpox (110534779).
Step 7: Protoporphyrinogen IX <=> Protoporphyrin. Protoporphyrinogen IX + 3 Oxygen <=> Protoporphyrin + 3 Hydrogen peroxide (R03222, EC 1.3.3.4). Catalysed by protoporphyrinogen/coproporphyrinogen III oxidase: ppox (110512261), 110538776.
Step 8: Protoporphyrin <=> Heme. Protoporphyrin + Fe2+ <=> Heme + 2 H+ (R00310, EC 4.98.1.1). Catalysed by protoporphyrin/coproporphyrin ferrochelatase: fech (110523120).

C5 isoprenoid biosynthesis, mevalonate pathway (module M00095, complete in this genome)
Step 1: Acetyl-CoA <=> Acetoacetyl-CoA. 2 Acetyl-CoA <=> CoA + Acetoacetyl-CoA (R00238, EC 2.3.1.16, 2.3.1.9). Catalysed by acetyl-CoA C-acetyltransferase: acat2 (110522354), acat1 (110533684); acetyl-CoA acyltransferase 2: 110525808, acaa2 (110536192); acetyl-CoA acyltransferase: hadhb (110522673); acetyl-CoA acyltransferase 1: acaa1 (110535146).
Step 2: Acetoacetyl-CoA + Acetyl-CoA <=> (S)-3-Hydroxy-3-methylglutaryl-CoA. (S)-3-Hydroxy-3-methylglutaryl-CoA + CoA <=> Acetyl-CoA + H2O + Acetoacetyl-CoA (R01978, EC 2.3.3.10). Catalysed by hydroxymethylglutaryl-CoA synthase: hmgcs1 (110523168).
Step 3: (S)-3-Hydroxy-3-methylglutaryl-CoA <=> (R)-Mevalonate. (R)-Mevalonate + CoA + 2 NADP+ <=> (S)-3-Hydroxy-3-methylglutaryl-CoA + 2 NADPH + 2 H+ (R02082, EC 1.1.1.34). Catalysed by hydroxymethylglutaryl-CoA reductase (NADPH): hmgcra (100135848), 110523461.
Step 4: (R)-Mevalonate <=> (R)-5-Phosphomevalonate. ATP + (R)-Mevalonate <=> ADP + (R)-5-Phosphomevalonate (R02245, EC 2.7.1.36). Catalysed by mevalonate kinase: 110525361, mvk (110535761).
Step 5: (R)-5-Phosphomevalonate <=> (R)-5-Diphosphomevalonate. ATP + (R)-5-Phosphomevalonate <=> ADP + (R)-5-Diphosphomevalonate (R03245, EC 2.7.4.2). Catalysed by phosphomevalonate kinase: pmvk (110513733).
Step 6: (R)-5-Diphosphomevalonate <=> Isopentenyl diphosphate. ATP + (R)-5-Diphosphomevalonate <=> ADP + Orthophosphate + Isopentenyl diphosphate + CO2 (R01121, EC 4.1.1.33). Catalysed by diphosphomevalonate decarboxylase: 110506596, mvda (110526469).
Step 7: Isopentenyl diphosphate <=> Dimethylallyl diphosphate (R01123, EC 5.3.3.2). Catalysed by isopentenyl-diphosphate Delta-isomerase: idi1 (100301790).

C10-C20 isoprenoid biosynthesis, non-plant eukaryotes (module M00367, complete in this genome)
Step 1: Dimethylallyl diphosphate + Isopentenyl diphosphate <=> Geranyl diphosphate. Dimethylallyl diphosphate + Isopentenyl diphosphate <=> Diphosphate + Geranyl diphosphate (R01658, EC 2.5.1.1). Catalysed by farnesyl diphosphate synthase: 110520852, fdps (110520853); geranylgeranyl diphosphate synthase, type III: ggps1 (110491209).
Step 2: Geranyl diphosphate + Isopentenyl diphosphate <=> trans,trans-Farnesyl diphosphate. Geranyl diphosphate + Isopentenyl diphosphate <=> Diphosphate + trans,trans-Farnesyl diphosphate (R02003, EC 2.5.1.10). Catalysed by farnesyl diphosphate synthase: 110520852, fdps; geranylgeranyl diphosphate synthase, type III: ggps1.
Step 3: trans,trans-Farnesyl diphosphate + Isopentenyl diphosphate <=> Geranylgeranyl diphosphate. trans,trans-Farnesyl diphosphate + Isopentenyl diphosphate <=> Diphosphate + Geranylgeranyl diphosphate (R02061, EC 2.5.1.29). Catalysed by geranylgeranyl diphosphate synthase, type III: ggps1.

Ergocalciferol biosynthesis, FPP => ergosterol/ergocalciferol (module M00102, partly present)
Step 1: trans,trans-Farnesyl diphosphate <=> Presqualene diphosphate. 2 trans,trans-Farnesyl diphosphate <=> Diphosphate + Presqualene diphosphate (R00702, EC 2.5.1.21). Catalysed by farnesyl-diphosphate farnesyltransferase: fdft1 (110522339).
Step 2: Presqualene diphosphate <=> Squalene. Presqualene diphosphate + NADPH + H+ <=> Diphosphate + Squalene + NADP+ (R02872, EC 2.5.1.21). Catalysed by farnesyl-diphosphate farnesyltransferase: fdft1.
Step 3: Squalene <=> (S)-2,3-Epoxysqualene. Squalene + Oxygen + [Reduced NADPH---hemoprotein reductase] <=> (S)-2,3-Epoxysqualene + [Oxidized NADPH---hemoprotein reductase] + H2O (R02874, EC 1.14.14.17). Catalysed by squalene monooxygenase: 110485563, 110511248.
Step 4: (S)-2,3-Epoxysqualene <=> Lanosterol (R03199, EC 5.4.99.7). Catalysed by lanosterol synthase: lss (110501565).
Step 5: Lanosterol <=> 4,4-Dimethyl-5alpha-cholesta-8,14,24-trien-3beta-ol. Lanosterol + 3 [Reduced NADPH---hemoprotein reductase] + 3 Oxygen <=> 4,4-Dimethyl-5alpha-cholesta-8,14,24-trien-3beta-ol + Formate + 3 [Oxidized NADPH---hemoprotein reductase] + 4 H2O (R05640, EC 1.14.14.154). Catalysed by sterol 14alpha-demethylase: 110488242, 110496341.
Step 6: 4,4-Dimethyl-5alpha-cholesta-8,14,24-trien-3beta-ol <=> 14-Demethyllanosterol. 14-Demethyllanosterol + NADP+ <=> 4,4-Dimethyl-5alpha-cholesta-8,14,24-trien-3beta-ol + NADPH + H+ (R05639, EC 1.3.1.70). Catalysed by Delta14-sterol reductase: tm7sf2 (110533998); Delta14-sterol reductase (lamin-B receptor): 110522282, lbr (110529660).
Step 7: 14-Demethyllanosterol <=> 4alpha-Methylzymosterol-4-carboxylate. 14-Demethyllanosterol + 6 Ferrocytochrome b5 + 3 Oxygen + 6 H+ <=> 4alpha-Methylzymosterol-4-carboxylate + 6 Ferricytochrome b5 + 4 H2O (R07509, EC 1.14.18.9). Catalysed by methylsterol monooxygenase: 110515426, msmo1 (118946998).
Step 8: 4alpha-Methylzymosterol-4-carboxylate <=> 3-Keto-4-methylzymosterol. 4alpha-Methylzymosterol-4-carboxylate + NADP+ <=> 3-Keto-4-methylzymosterol + NADPH + H+ + CO2 (R07494, EC 1.1.1.170). Catalysed by sterol-4alpha-carboxylate 3-dehydrogenase (decarboxylating): 110489156, nsdhl (110504568).
Step 9: 3-Keto-4-methylzymosterol <=> 4alpha-Methylzymosterol. 3-Keto-4-methylzymosterol + NADPH + H+ <=> 4alpha-Methylzymosterol + NADP+ (R07495, EC 1.1.1.270). Catalysed by 17beta-estradiol 17-dehydrogenase / 3beta-hydroxysteroid 3-dehydrogenase: hsd17b7 (110530031).
Step 10: 4alpha-Methylzymosterol <=> 4alpha-Carboxy-5alpha-cholesta-8,24-dien-3beta-ol. 4alpha-Methylzymosterol + 6 Ferrocytochrome b5 + 3 Oxygen + 6 H+ <=> 4alpha-Carboxy-5alpha-cholesta-8,24-dien-3beta-ol + 6 Ferricytochrome b5 + 4 H2O (R12403, EC 1.14.18.9). Catalysed by methylsterol monooxygenase: 110515426, msmo1.
Step 11: 4alpha-Carboxy-5alpha-cholesta-8,24-dien-3beta-ol <=> Zymosterone. 4alpha-Carboxy-5alpha-cholesta-8,24-dien-3beta-ol + NADP+ <=> Zymosterone + NADPH + H+ + CO2 (R12404, EC 1.1.1.170). Catalysed by sterol-4alpha-carboxylate 3-dehydrogenase (decarboxylating): 110489156, nsdhl.
Step 12: Zymosterone <=> Zymosterol. Zymosterone + NADPH + H+ <=> Zymosterol + NADP+ (R12405, EC 1.1.1.270). Catalysed by 17beta-estradiol 17-dehydrogenase / 3beta-hydroxysteroid 3-dehydrogenase: hsd17b7.
Step 13: Zymosterol <=> Fecosterol. Reaction R04427. No gene is listed for this step.
Step 14: Fecosterol => Episterol. Reaction R07497. No gene is listed for this step.
Step 15: Episterol <=> 5-Dehydroepisterol. Episterol + 2 Ferrocytochrome b5 + Oxygen + 2 H+ <=> 5-Dehydroepisterol + 2 Ferricytochrome b5 + 2 H2O (R07491, EC 1.14.19.20). Catalysed by Delta7-sterol 5-desaturase: 110521978, sc5d (110537613).
Step 16: 5-Dehydroepisterol <=> Ergosta-5,7,22,24(28)-tetraen-3beta-ol. Reaction R07506. No gene is listed for this step.
Step 17: Ergosta-5,7,22,24(28)-tetraen-3beta-ol <=> Ergosterol. Reaction R05641. No gene is listed for this step.
Step 18: Ergosterol => Vitamin D2. Ergosterol + hn <=> Vitamin D2 (R03677). Non-enzymatic.

Photorespiration (module M00532, partly present)
Step 1: D-Ribulose 1,5-bisphosphate <=> 2-Phosphoglycolate + 3-Phospho-D-glycerate. Reaction R03140. No gene is listed for this step.
Step 2: 2-Phosphoglycolate <=> Glycolate. 2-Phosphoglycolate + H2O <=> Glycolate + Orthophosphate (R01334, EC 3.1.3.18). Catalysed by phosphoglycolate phosphatase: pgp (110499176).
Step 3: Glycolate + Oxygen <=> Glyoxylate + Hydrogen peroxide (R00475, EC 1.1.3.15). Catalysed by (S)-2-hydroxy-acid oxidase: hao2 (110501666), hao1 (110505655), 110520413.
Step 4: Hydrogen peroxide <=> Oxygen. 2 Hydrogen peroxide <=> Oxygen + 2 H2O (R00009, EC 1.11.1.6). Catalysed by catalase: 110486039, cat (110490868), 110493756.
Step 5: From the product of step 3: Glyoxylate + L-Glutamate <=> 2-Oxoglutarate + Glycine. Glycine + 2-Oxoglutarate <=> Glyoxylate + L-Glutamate (R00372, EC 2.6.1.44). Catalysed by alanine-glyoxylate transaminase / (R)-3-amino-2-methylpropionate-pyruvate transaminase: agxt2 (110536779); alanine-glyoxylate transaminase / serine-glyoxylate transaminase / serine-pyruvate transaminase: agxta (110525913), agxtb (110530082).
Alternative to step 5: Glyoxylate => Glycine. L-Alanine + Glyoxylate <=> Pyruvate + Glycine (R00369, EC 2.6.1.44). Catalysed by alanine-glyoxylate transaminase / (R)-3-amino-2-methylpropionate-pyruvate transaminase: agxt2; alanine-glyoxylate transaminase / serine-glyoxylate transaminase / serine-pyruvate transaminase: agxta, agxtb.
Step 6: Glycine <=> L-Serine. 5,10-Methylenetetrahydrofolate + Glycine + H2O <=> Tetrahydrofolate + L-Serine (R00945, EC 2.1.2.1). Catalysed by glycine hydroxymethyltransferase: shmt2 (110494773), 110514212, shmt1 (110514494).
Step 7: L-Serine + Glyoxylate <=> Hydroxypyruvate + Glycine (R00588, EC 2.6.1.45). Catalysed by alanine-glyoxylate transaminase / serine-glyoxylate transaminase / serine-pyruvate transaminase: agxta, agxtb.
Step 8: Hydroxypyruvate <=> D-Glycerate. D-Glycerate + NAD+ <=> Hydroxypyruvate + NADH + H+ (R01388, EC 1.1.1.81). Catalysed by glyoxylate/hydroxypyruvate reductase: 110488715, 110504913, 110513528, 110517888. Alternatively: D-Glycerate + NADP+ <=> Hydroxypyruvate + NADPH + H+ (R01392, EC 1.1.1.79, 1.1.1.81). Catalysed by glyoxylate/hydroxypyruvate reductase: 110488715, 110504913, 110513528, 110517888.
Step 9: D-Glycerate <=> 3-Phospho-D-glycerate. Reaction R01514. No gene is listed for this step.
Step 10: From the product of step 7: Glycine <=> Ammonia. Glycine + Tetrahydrofolate + NAD+ <=> 5,10-Methylenetetrahydrofolate + Ammonia + CO2 + NADH + H+ (R01221, EC 1.4.1.27). Catalysed by glycine cleavage system P protein (glycine dehydrogenase): 110525447, gldc (110535832); dihydrolipoyl dehydrogenase: 110492846, 110521345; glycine cleavage system T protein (aminomethyltransferase): 110492324, 118965936; glycine cleavage system H protein: gcsha (110496216), gcshb (110506512), 110521627, 110526391.

Ornithine-ammonia cycle (module M00978, partly present)
Step 1: Ammonia <=> L-Glutamine. ATP + L-Glutamate + Ammonia <=> ADP + Orthophosphate + L-Glutamine (R00253, EC 6.3.1.2). Catalysed by glutamine synthetase: gs01 (100135973), gs02 (100135974), glulb (100135975), gs04 (100136624), 110523634.
Step 2: L-Glutamine <=> Carbamoyl phosphate. 2 ATP + L-Glutamine + HCO3- + H2O <=> 2 ADP + Orthophosphate + L-Glutamate + Carbamoyl phosphate (R00575, EC 6.3.5.5). Catalysed by carbamoyl-phosphate synthase / aspartate carbamoyltransferase / dihydroorotase: cpsaseii (100135860), cad (110522267).
Step 3: Carbamoyl phosphate <=> L-Citrulline. Carbamoyl phosphate + L-Ornithine <=> Orthophosphate + L-Citrulline (R01398, EC 2.1.3.3). Catalysed by ornithine carbamoyltransferase: otc (110520483).
Step 4: L-Citrulline <=> N-(L-Arginino)succinate. ATP + L-Citrulline + L-Aspartate <=> AMP + Diphosphate + N-(L-Arginino)succinate (R01954, EC 6.3.4.5). Catalysed by argininosuccinate synthase: ass1 (110509800).
Step 5: N-(L-Arginino)succinate <=> L-Arginine. N-(L-Arginino)succinate <=> Fumarate + L-Arginine (R01086, EC 4.3.2.1). Catalysed by argininosuccinate lyase: asl (110490090).
Step 6: L-Arginine <=> CO2 + Ammonia. Reaction R13308. No gene is listed for this step.

Glyoxylate cycle (module M00012, partly present)
Step 1: Acetyl-CoA + Oxaloacetate <=> Citrate. Citrate + CoA <=> Acetyl-CoA + H2O + Oxaloacetate (R00351, EC 2.3.3.1). Catalysed by citrate synthase: 110492108, 110528253, 110532556.
Step 2: Citrate <=> cis-Aconitate. Citrate <=> cis-Aconitate + H2O (R01325, EC 4.2.1.3). Catalysed by aconitate hydratase: 110486418, 110499095, aco1 (110500623), 110502871, 110538366.
Step 3: cis-Aconitate <=> Isocitrate. Isocitrate <=> cis-Aconitate + H2O (R01900, EC 4.2.1.3). Catalysed by aconitate hydratase: 110486418, 110499095, aco1, 110502871, 110538366.
Step 4: Isocitrate <=> Glyoxylate. Reaction R00479. No gene is listed for this step.
Step 5: Acetyl-CoA + Glyoxylate => (S)-Malate. Reaction R00472 or R00473 then R10612. No gene is listed for this step.
Step 6: (S)-Malate <=> Oxaloacetate. (S)-Malate + NAD+ <=> Oxaloacetate + NADH + H+ (R00342, EC 1.1.1.37). Catalysed by malate dehydrogenase: cmdg (100136010), 110486012, 110531764, mdh1ab (118936590); malate dehydrogenase: 110533583, 110537548.

Further reactions
Obtusifoliol <=> 4alpha-Methyl-5alpha-ergosta-8,14,24(28)-trien-3beta-ol. Obtusifoliol + 3 [Reduced NADPH---hemoprotein reductase] + 3 Oxygen <=> 4alpha-Methyl-5alpha-ergosta-8,14,24(28)-trien-3beta-ol + Formate + 3 [Oxidized NADPH---hemoprotein reductase] + 4 H2O (R05731, EC 1.14.14.154). Catalysed by sterol 14alpha-demethylase: 110488242, 110496341.
4alpha-Methyl-5alpha-ergosta-8,14,24(28)-trien-3beta-ol <=> 4alpha-Methylfecosterol. 4alpha-Methyl-5alpha-ergosta-8,14,24(28)-trien-3beta-ol + NADPH + H+ <=> 4alpha-Methylfecosterol + NADP+ (R07483, EC 1.3.1.70). Catalysed by Delta14-sterol reductase: tm7sf2.
4alpha-Methylfecosterol <=> 24-Methylenelophenol (R07484, EC 5.3.3.5). Catalysed by cholestenol Delta-isomerase: ebp (110532880).
Delta7-Avenasterol <=> 5-Dehydroavenasterol. Delta7-Avenasterol + 2 Ferrocytochrome b5 + Oxygen + 2 H+ <=> 5-Dehydroavenasterol + 2 Ferricytochrome b5 + 2 H2O (R07486, EC 1.14.19.20). Catalysed by Delta7-sterol 5-desaturase: 110521978, sc5d.
5-Dehydroavenasterol <=> Isofucosterol (R07487, EC 1.3.1.21). Catalysed by 7-dehydrocholesterol reductase: 110506398, 110526232.
Isofucosterol <=> beta-Sitosterol. Isofucosterol + NADPH + H+ <=> beta-Sitosterol + NADP+ (R07488, EC 1.3.1.-). Catalysed by Delta24-sterol reductase: dhcr24 (110521638).
5-Dehydroepisterol <=> 24-Methylenecholesterol (R07492, EC 1.3.1.21). Catalysed by 7-dehydrocholesterol reductase: 110506398, 110526232.
24-Methylenecholesterol <=> Campesterol. 24-Methylenecholesterol + NADPH + H+ <=> Campesterol + NADP+ (R07493, EC 1.3.1.-). Catalysed by Delta24-sterol reductase: dhcr24.
OPC8-CoA <=> trans-2-Enoyl-OPC8-CoA. OPC8-CoA + FAD <=> trans-2-Enoyl-OPC8-CoA + FADH2 (R07888, EC 1.3.3.6). Catalysed by acyl-CoA oxidase: 110485953, acox1 (110493673), acox3 (110500378).
3-Oxo-OPC8-CoA <=> OPC6-CoA. OPC6-CoA + Acetyl-CoA <=> CoA + 3-Oxo-OPC8-CoA (R07891, EC 2.3.1.16). Catalysed by acetyl-CoA acyltransferase 1: acaa1.
OPC6-CoA <=> trans-2-Enoyl-OPC6-CoA. OPC6-CoA + FAD <=> trans-2-Enoyl-OPC6-CoA + FADH2 (R07892, EC 1.3.3.6). Catalysed by acyl-CoA oxidase: 110485953, acox1, acox3.
3-Oxo-OPC6-CoA <=> OPC4-CoA. OPC4-CoA + Acetyl-CoA <=> CoA + 3-Oxo-OPC6-CoA (R07895, EC 2.3.1.16). Catalysed by acetyl-CoA acyltransferase 1: acaa1.
OPC4-CoA <=> trans-2-Enoyl-OPC4-CoA. OPC4-CoA + FAD <=> trans-2-Enoyl-OPC4-CoA + FADH2 (R07896, EC 1.3.3.6). Catalysed by acyl-CoA oxidase: 110485953, acox1, acox3.
3-Oxo-OPC4-CoA <=> (+)-7-Isojasmonic acid CoA. (+)-7-Isojasmonic acid CoA + Acetyl-CoA <=> CoA + 3-Oxo-OPC4-CoA (R07899, EC 2.3.1.16). Catalysed by acetyl-CoA acyltransferase 1: acaa1.
3-Methyl-2-oxobutanoic acid <=> L-Valine. L-Valine + 2-Oxoglutarate <=> 3-Methyl-2-oxobutanoic acid + L-Glutamate (R01214, EC 2.6.1.42). Catalysed by branched-chain amino acid aminotransferase: 110486641, bcat1 (110490300), 110538599.
(S)-3-Methyl-2-oxopentanoic acid <=> L-Isoleucine. L-Isoleucine + 2-Oxoglutarate <=> (S)-3-Methyl-2-oxopentanoic acid + L-Glutamate (R02199, EC 2.6.1.42). Catalysed by branched-chain amino acid aminotransferase: 110486641, bcat1, 110538599.
L-Glutamate <=> L-Glutamyl-tRNA(Glu). tRNA(Glu) + L-Glutamate + ATP <=> L-Glutamyl-tRNA(Glu) + Diphosphate + AMP (R05578, EC 6.1.1.17). Catalysed by glutamyl-tRNA synthetase: 110513275, ears2 (110514041); bifunctional glutamyl/prolyl-tRNA synthetase: eprs1 (110505247), 110506264.
alpha-D-Sedoheptulopyranose 7-phosphate <=> 2-epi-5-epi-Valiolone. alpha-D-Sedoheptulopyranose 7-phosphate <=> 2-epi-5-epi-Valiolone + Orthophosphate (R10937, EC 4.2.3.152). Catalysed by 2-epi-5-epi-valiolone synthase: 110494594, 110527877.
Riboflavin <=> FMN. ATP + Riboflavin <=> ADP + FMN (R00549, EC 2.7.1.26). Catalysed by riboflavin kinase: rfk (110525388), 110535787.
FMN <=> FAD. ATP + FMN <=> Diphosphate + FAD (R00161, EC 2.7.7.2). Catalysed by FAD synthetase: 110508507, 110536177.
4-Hydroxybenzoate + all-trans-Polyprenyl diphosphate <=> 4-Hydroxy-3-polyprenylbenzoate. all-trans-Polyprenyl diphosphate + 4-Hydroxybenzoate <=> 4-Hydroxy-3-polyprenylbenzoate + Diphosphate (R05000, EC 2.5.1.39). Catalysed by 4-hydroxybenzoate polyprenyltransferase: 110535830, 118964873.
2-Methoxy-6-all-trans-polyprenyl-1,4-benzoquinol <=> 5-Methoxy-2-methyl-3-(all-trans-polyprenyl)benzene-1,4-diol. S-Adenosyl-L-methionine + 2-Methoxy-6-all-trans-polyprenyl-1,4-benzoquinol <=> S-Adenosyl-L-homocysteine + 5-Methoxy-2-methyl-3-(all-trans-polyprenyl)benzene-1,4-diol (R09737, EC 2.1.1.201). Catalysed by 2-methoxy-6-polyprenyl-1,4-benzoquinol methylase: coq5 (110526031).
5-Methoxy-2-methyl-3-(all-trans-polyprenyl)benzene-1,4-diol <=> 3-Demethylubiquinol. 5-Methoxy-2-methyl-3-(all-trans-polyprenyl)benzene-1,4-diol + Reduced acceptor + Oxygen <=> 3-Demethylubiquinol + Acceptor + H2O (R12067, EC 1.14.99.60). Catalysed by 3-demethoxyubiquinol 3-hydroxylase: coq7 (100301840), 110493493.
D-Fructose 6-phosphate <=> D-Mannose 6-phosphate. D-Mannose 6-phosphate <=> D-Fructose 6-phosphate (R00772, EC 5.3.1.8). Catalysed by mannose-6-phosphate isomerase: mpi (110491879).
D-Mannose 6-phosphate <=> D-Mannose 1-phosphate (R01818, EC 5.4.2.8). Catalysed by phosphomannomutase: pmm1 (110486421), 110514760, pmm2 (110517593), 110538367.
D-Mannose 1-phosphate <=> GDP-mannose. GTP + D-Mannose 1-phosphate <=> Diphosphate + GDP-mannose (R00885, EC 2.7.7.13). Catalysed by mannose-1-phosphate guanylyltransferase: 110501540, 110520030, gmppb (110528640).
L-Galactose <=> L-Galactono-1,4-lactone. L-Galactose + NAD+ <=> L-Galactono-1,4-lactone + NADH + H+ (R07675, EC 1.1.1.122). Catalysed by D-threo-aldose 1-dehydrogenase: 110486643, 110538601.
L-Methionine <=> S-Adenosyl-L-methionine. Orthophosphate + Diphosphate + S-Adenosyl-L-methionine <=> ATP + L-Methionine + H2O (R00177, EC 2.5.1.6). Catalysed by S-adenosylmethionine synthetase: 110491529, 110502651, mat2aa (110509902), 110523691, 110525708, 110530927, mat2b (110533399), 110536081, mat2al (110537066).
L-Tryptophan <=> Tryptamine. L-Tryptophan <=> Tryptamine + CO2 (R00685, EC 4.1.1.105, 4.1.1.28). Catalysed by aromatic-L-amino-acid/L-tryptophan decarboxylase: 110485968, 110512870.
Amylose <=> Starch (R02110, EC 2.4.1.18). Catalysed by 1,4-alpha-glucan branching enzyme: gbe1b (110508095), gbe1a (110510287).
L-Aspartate <=> beta-Alanine. L-Aspartate <=> beta-Alanine + CO2 (R00489, EC 4.1.1.11, 4.1.1.15). Catalysed by glutamate decarboxylase: gad2 (110489846), 110501463, 110509206, gad1a (110520097), 110530340, 110530341, 110530669; sulfinoalanine decarboxylase / aspartate 1-decarboxylase: 110502320, 110515934, 110526912.
dTDP-glucose <=> dTDP-4-oxo-6-deoxy-D-glucose. dTDP-glucose <=> dTDP-4-oxo-6-deoxy-D-glucose + H2O (R06513, EC 4.2.1.46). Catalysed by dTDP-glucose 4,6-dehydratase: 110495670, 110527337.
Phenylpyruvate <=> L-Phenylalanine. L-Phenylalanine + 2-Oxoglutarate <=> Phenylpyruvate + L-Glutamate (R00694, EC 2.6.1.1, 2.6.1.5). Catalysed by tyrosine aminotransferase: 110494358, 118936285; aspartate aminotransferase, cytoplasmic: 110485609, 110499344, 110502673, 110518530, got1l1 (110536025); aspartate aminotransferase, mitochondrial: got2a (110495301), 110506579, 110520559, 110526452.
24-Methylenecholesterol <=> 24-epi-Campesterol. 24-Methylenecholesterol + NADPH + H+ <=> 24-epi-Campesterol + NADP+ (R11096, EC 1.3.1.-). Catalysed by Delta24-sterol reductase: dhcr24.
trans,trans-Farnesyl diphosphate <=> ditrans,polycis-Polyprenyl diphosphate. trans,trans-Farnesyl diphosphate + n Isopentenyl diphosphate <=> ditrans,polycis-Polyprenyl diphosphate + n Diphosphate (R05556, EC 2.5.1.87). Catalysed by ditrans,polycis-polyprenyl diphosphate synthase: dhdds (100286813), 110488805; dehydrodolichyl diphosphate syntase complex subunit NUS1: nus1 (110522212), 110529588.
trans,trans-Farnesyl diphosphate <=> all-trans-Decaprenyl diphosphate. trans,trans-Farnesyl diphosphate + 7 Isopentenyl diphosphate <=> all-trans-Decaprenyl diphosphate + 7 Diphosphate (R09249, EC 2.5.1.91). Catalysed by decaprenyl-diphosphate synthase subunit 1: 110489826, 110535188; decaprenyl-diphosphate synthase subunit 2: 110497775, 110505689.
trans,trans-Farnesyl diphosphate <=> S-Farnesyl protein. trans,trans-Farnesyl diphosphate + Protein-cysteine <=> S-Farnesyl protein + Diphosphate (R09844, EC 2.5.1.58). Catalysed by protein farnesyltransferase subunit beta: fntb (110529174); protein farnesyltransferase/geranylgeranyltransferase type-1 subunit alpha: 110488956, 110505155.
S-Farnesyl protein <=> Protein C-terminal S-farnesyl-L-cysteine. S-Farnesyl protein + H2O <=> Protein C-terminal S-farnesyl-L-cysteine + Peptide (R09845, EC 3.4.24.84). Catalysed by STE24 endopeptidase: zmpste24 (110498144), 110505291; intramembrane prenyl-peptidase: 110500724, 110531865.
Protein C-terminal S-farnesyl-L-cysteine <=> Protein C-terminal S-farnesyl-L-cysteine methyl ester. S-Adenosyl-L-methionine + Protein C-terminal S-farnesyl-L-cysteine <=> S-Adenosyl-L-homocysteine + Protein C-terminal S-farnesyl-L-cysteine methyl ester (R04496, EC 2.1.1.100). Catalysed by protein-S-isoprenylcysteine O-methyltransferase: 110492296, 110532118.
Farnesylcysteine <=> 2-trans,6-trans-Farnesal. Farnesylcysteine + Oxygen + H2O <=> 2-trans,6-trans-Farnesal + L-Cysteine + Hydrogen peroxide (R09562, EC 1.8.3.5, 1.8.3.6). Catalysed by prenylcysteine oxidase / farnesylcysteine lyase: pcyox1 (110523690), pcyox1l (110537783).
Lanosterol <=> 4,4-Dimethyl-5alpha-cholesta-8,14,24-trien-3beta-ol. Lanosterol + 6 Reduced ferredoxin + 6 H+ + 3 Oxygen <=> 4,4-Dimethyl-5alpha-cholesta-8,14,24-trien-3beta-ol + Formate + 6 Oxidized ferredoxin + 4 H2O (R12323, EC 1.14.15.36). Catalysed by sterol 14alpha-demethylase: 110488242, 110496341.
Zymosterol <=> 5alpha-Cholest-8-en-3beta-ol. Zymosterol + NADPH + H+ <=> 5alpha-Cholest-8-en-3beta-ol + NADP+ (R07498, EC 1.3.1.72). Catalysed by Delta24-sterol reductase: dhcr24.
Acyl-carrier protein + Malonyl-CoA <=> Malonyl-[acyl-carrier protein]. Malonyl-CoA + Acyl-carrier protein <=> CoA + Malonyl-[acyl-carrier protein] (R01626, EC 2.3.1.39). Catalysed by [acyl-carrier-protein] S-malonyltransferase: 110490560, mcat (110499912).
Acetyl-CoA + Oxaloacetate <=> Citrate. ATP + Citrate + CoA <=> ADP + Orthophosphate + Acetyl-CoA + Oxaloacetate (R00352, EC 2.3.3.8). Catalysed by ATP citrate (pro-S)-lyase: 110486250, 110498770, 110538180.
Acetyl-CoA <=> Malonyl-CoA. ATP + Acetyl-CoA + HCO3- <=> ADP + Orthophosphate + Malonyl-CoA (R00742, EC 6.4.1.2). Catalysed by acetyl-CoA carboxylase / biotin carboxylase 2: 110525352, acacb (110535755); acetyl-CoA carboxylase / biotin carboxylase 1: 110533878, acaca (110537238).
Acetaldehyde <=> Acetate. Acetaldehyde + NAD+ + H2O <=> Acetate + NADH + H+ (R00710, EC 1.2.1.3). Catalysed by aldehyde dehydrogenase (NAD+): aldh3a2b (110490101), 110503243, 110503794, 110504740, 110508067, 110508068, aldh16a1 (110537937), 110538859; aldehyde dehydrogenase family 9 member A1: aldh9a1a.1 (110524695); aldehyde dehydrogenase family 7 member A1: aldh7a1 (110523197).
Acetate <=> Acetyl-CoA. ATP + Acetate + CoA <=> AMP + Diphosphate + Acetyl-CoA (R00235, EC 6.2.1.1). Catalysed by acetyl-CoA synthetase: 110492305, 110509144, 110522633, acss1 (110527513), acss2l (110530856), 110532102.
Propanoyl-CoA + Acetyl-CoA <=> 2-Methylacetoacetyl-CoA. Propanoyl-CoA + Acetyl-CoA <=> CoA + 2-Methylacetoacetyl-CoA (R00927, EC 2.3.1.16). Catalysed by acetyl-CoA acyltransferase 2: 110525808, acaa2; acetyl-CoA acyltransferase: hadhb; acetyl-CoA acyltransferase 1: acaa1.
cis-beta-D-Glucosyl-2-hydroxycinnamate <=> cis-2-Hydroxycinnamate. cis-beta-D-Glucosyl-2-hydroxycinnamate + H2O <=> cis-2-Hydroxycinnamate + D-Glucose (R04998, EC 3.2.1.21). Catalysed by beta-glucosidase: gba3 (110531755).
Acetaldehyde <=> Acetate. Acetaldehyde + NADP+ + H2O <=> Acetate + NADPH + H+ (R00711, EC 1.2.1.5). Catalysed by aldehyde dehydrogenase (NAD(P)+): 110486749, aldh3b4 (110525358), 110538696.
Very-long-chain acyl-CoA + Malonyl-CoA <=> Very-long-chain 3-oxoacyl-CoA. Very-long-chain acyl-CoA + Malonyl-CoA <=> Very-long-chain 3-oxoacyl-CoA + CO2 + CoA (R10825, EC 2.3.1.199). Catalysed by elongation of very long chain fatty acids protein 6: elovl6 (110488923), 110492847, 110499154, 110502376, 110505116; elongation of very long chain fatty acids protein 2: 101268971, elovl2 (110490828); elongation of very long chain fatty acids protein 5: 100136665, elovl5 (110499383); elongation of very long chain fatty acids protein 1: 110508661, 110524065, elovl1a (110530395), elovl1b (110537626); elongation of very long chain fatty acids protein 4: elovl4a (110520742), 110522328, 110524051, elovl8a (110529127), 110529707, 110536107, 118936610; elongation of very long chain fatty acids protein 7: 110523186, 110525928, 110536303.
Malonyl-CoA <=> Dodecanoyl-[acyl-carrier protein]. Malonyl-CoA + Acetyl-CoA <=> Dodecanoyl-[acyl-carrier protein] (R11671). Catalysed by [acyl-carrier-protein] S-malonyltransferase: 110490560, mcat.
4-Hydroxybenzoate + all-trans-Nonaprenyl diphosphate <=> 3-Nonaprenyl-4-hydroxybenzoate. all-trans-Nonaprenyl diphosphate + 4-Hydroxybenzoate <=> Diphosphate + 3-Nonaprenyl-4-hydroxybenzoate (R07273, EC 2.5.1.39). Catalysed by 4-hydroxybenzoate polyprenyltransferase: 110535830, 118964873.
(9Z,12Z,15Z)-Octadecatrienoic acid <=> Stearidonic acid. (9Z,12Z,15Z)-Octadecatrienoic acid + Reduced acceptor + Oxygen <=> Stearidonic acid + Acceptor + 2 H2O (R07861, EC 1.14.19.-). Catalysed by acyl-CoA 6-desaturase (Delta-6 desaturase): fd6d (100135943), 110521168, fads2 (110521170), 110522693.
L-Aspartate <=> Oxaloacetate. L-Aspartate + 2-Oxoglutarate <=> Oxaloacetate + L-Glutamate (R00355, EC 2.6.1.1). Catalysed by aspartate aminotransferase, cytoplasmic: 110485609, 110499344, 110502673, 110518530, got1l1; aspartate aminotransferase, mitochondrial: got2a, 110506579, 110520559, 110526452.
Pyruvate <=> Phosphoenolpyruvate. ATP + Pyruvate <=> ADP + Phosphoenolpyruvate (R00200, EC 2.7.1.40). Catalysed by pyruvate kinase: pk (100136164), 110500756, 110506469, 110526352, 110536519.
Pyruvate <=> Acetyl-CoA. Pyruvate + CoA + NAD+ <=> Acetyl-CoA + CO2 + NADH + H+ (R00209, EC 1.2.1.104). Catalysed by pyruvate dehydrogenase E1 component subunit alpha: 110489633, 110510070, 110534083, 110535379; pyruvate dehydrogenase E1 component subunit beta: 110494848, pdhb (110528674); dihydrolipoyl dehydrogenase: 110492846, 110521345; pyruvate dehydrogenase E2 component (dihydrolipoyllysine-residue acetyltransferase): 110509478, 110533249.
